One subsystem of AGORA2 Escherichia coli SE11, a genome-scale metabolic model of Escherichia coli SE11, version 2.01: 24 reactions and 28 genes.

- L-aspartate + ATP → 4-Phospho-L-aspartate + ADP in the cytosol. aspartate kinase, irreversible, encoded by 409438.11.117.peg or 409438.11.4411.peg or 409438.11.4493.peg.
- L-Aspartate 4-semialdehyde + NADP+ + phosphate ⇌ 4-Phospho-L-aspartate + H+ + NADPH in the cytosol. aspartate-semialdehyde dehydrogenase (EC 1.2.1.11), encoded by 409438.11.2790_2.peg or 409438.11.3870_2.peg.
- Choline sulfate + H2O → Choline + H+ + sulfate in the cytosol. Choline sulfate sulfohydrolase (EC 3.1.6.6), encoded by 6666666.59080.peg.4191.
- Choline + NAD+ → betaine aldehyde + H+ + NADH in the cytosol. choline dehydrogenase (EC 1.1.1.-, 1.1.1.1), encoded by 6666666.59080.peg.465.
- betaine aldehyde + H2O + NAD+ → glycine betaine + 2 H+ + NADH in the cytosol. betaine-aldehyde dehydrogenase (EC 1.2.1.8), encoded by 6666666.59080.peg.466.
- betaine aldehyde + H2O + NADP+ → glycine betaine + 2 H+ + NADPH in the cytosol. betaine-aldehyde dehydrogenase (EC 1.2.1.8), encoded by 6666666.59080.peg.466.
- L-homoserine + NAD+ ⇌ L-Aspartate 4-semialdehyde + H+ + NADH in the cytosol. homoserine dehydrogenase (NADH) (EC 1.1.1.3), encoded by 409438.11.117_1.peg or 409438.11.4411_1.peg.
- L-homoserine + NADP+ ⇌ L-Aspartate 4-semialdehyde + H+ + NADPH in the cytosol. homoserine dehydrogenase (NADPH) (EC 1.1.1.3), encoded by 409438.11.117.peg or 409438.11.4411.peg.
- ATP + L-homoserine → ADP + H+ + O-phosphonato-L-homoserine(2-) in the cytosol. homoserine kinase (EC 2.7.1.39), encoded by 409438.11.118_6.peg.
- H2O + O-phosphonato-L-homoserine(2-) → phosphate + L-threonine in the cytosol. Threonine Synthase (EC 4.2.3.1), encoded by 409438.11.119.peg.
- L-threonine → Acetaldehyde + Glycine in the cytosol. Threonine aldolase, encoded by 409438.11.1058.peg.
- Glycine + H+ + Lipoylprotein → S-Aminomethyldihydrolipoylprotein + CO2 in the cytosol. glycine-cleavage complex (EC 1.4.4.2), encoded by 6666666.59080.peg.3382.
- S-Aminomethyldihydrolipoylprotein + 5,6,7,8-Tetrahydrofolate → Dihydrolipolprotein + 5,10-Methylenetetrahydrofolate + Ammonium in the cytosol. glycine cleavage complex (EC 2.1.2.10), encoded by 6666666.59080.peg.3383 and 6666666.59080.peg.3384.
- Dihydrolipolprotein + NAD+ → H+ + Lipoylprotein + NADH in the cytosol. glycine-cleavage complex (EC 1.8.1.4), encoded by 6666666.59080.peg.238 or (6666666.59080.peg.3383) or (6666666.59080.peg.3383 and 6666666.59080.peg.3382).
- L-serine + 5,6,7,8-Tetrahydrofolate ⇌ Glycine + H2O + 5,10-Methylenetetrahydrofolate in the cytosol. Glycine Hydroxymethyltransferase, Reversible (EC 2.1.2.1), encoded by 409438.11.3007.peg.
- Acetyl-CoA + Glycine ⇌ L-2-amino-3-oxobutanoic acid + CoA in the cytosol. glycine C-acetyltransferase (EC 2.3.1.29), encoded by 409438.11.3434_5.peg or 409438.11.4073_4.peg.
- L-2-amino-3-oxobutanoic acid + H+ → ammonioacetone + CO2 in the cytosol. L-2-amino-3-oxobutanoate decarboxylation (spontaneous) (EC 1.1.1.381), no gene assigned.
- ammonioacetone + H2O + O2 → Hydrogen peroxide + methylglyoxal + Ammonium in the cytosol. Aminoacetone:Oxygen Oxidoreductase (Deaminating) (Flavin-Containing) (EC 1.4.3.21, 1.4.3.4, 1.4.3.6), encoded by 6666666.59080.peg.1626.
- NAD+ + L-threonine → L-2-amino-3-oxobutanoic acid + H+ + NADH in the cytosol. L-threonine dehydrogenase (EC 1.1.1.103), encoded by 409438.11.4072.peg.
- L-threonine → 2-Oxobutanoate + Ammonium in the cytosol. L-Threonine Deaminase (EC 4.3.1.19), encoded by 409438.11.3570_2.peg or 409438.11.4227_3.peg.
- 3-Phospho-D-glycerate + NAD+ ⇌ 3-phosphonatooxypyruvate(3-) + H+ + NADH in the cytosol. 3-Phospho-D-glycerateNAD+ 2-oxidoreductase (EC 1.1.1.95), encoded by 409438.11.393.peg.
- 3-phosphonatooxypyruvate(3-) + L-glutamate → 2-Oxoglutarate + O-Phospho-L-serine in the cytosol. Phosphoserine Transaminase (EC 2.6.1.52), encoded by 409438.11.1096_2.peg.
- H2O + O-Phospho-L-serine → phosphate + L-serine in the cytosol. Phosphoserine Phosphatase (L-Serine) (EC 3.1.3.3), encoded by 409438.11.4853_4.peg.
- D-serine → Ammonium + Pyruvate in the cytosol. d_Serine deaminase (EC 4.3.1.18), encoded by 6666666.59080.peg.2860.

Genes: 6666666.59080.peg.1626, 409438.11.2790_2.peg, 409438.11.3870_2.peg, 409438.11.117.peg, 409438.11.4411.peg, 409438.11.4493.peg, 6666666.59080.peg.466, 6666666.59080.peg.465, 6666666.59080.peg.4191, 6666666.59080.peg.3382, 6666666.59080.peg.3383, 6666666.59080.peg.3384, 6666666.59080.peg.238, 409438.11.3007.peg, 409438.11.3434_5.peg, 409438.11.4073_4.peg, 409438.11.117_1.peg, 409438.11.4411_1.peg, 409438.11.118_6.peg, 409438.11.393.peg, 409438.11.1096_2.peg, 409438.11.4853_4.peg, 6666666.59080.peg.2860, 409438.11.1058.peg, 409438.11.4072.peg, 409438.11.3570_2.peg, 409438.11.4227_3.peg, 409438.11.119.peg

Subsystem: Glycine, serine, alanine, and threonine metabolism